Terpenoid backbone biosynthesis in Escherichia coli CUMT8
Subsystem of AGORA2 Escherichia coli CUMT8, a genome-scale metabolic model of Escherichia coli CUMT8, version 2.01. It holds 20 reactions and 16 genes.

reaction | equation | compartment | EC | gene rule | PMID
1-deoxy-D-xylulose 5-phosphate synthase | Glyceraldehyde 3-phosphate + H+ + Pyruvate => CO2 + 1-deoxy-D-xylulose 5-phosphate | cytosol | 4.1.3.37 | 752790.3.1253.peg | -
1-deoxy-D-xylulose reductoisomerase, reversible | 1-deoxy-D-xylulose 5-phosphate + H+ + NADPH <=> 2-C-methyl-D-erythritol 4-phosphate + NADP+ | cytosol | 1.1.1.267 | ECMT8_RS04125 or WP_000811923.1 | -
2-C-methyl-D-erythritol 4-phosphate cytidylyltransferase | 2-C-methyl-D-erythritol 4-phosphate + CTP + H+ => 4-(cytidine 5-diphospho)-2-C-methyl-D-erythritol + Diphosphate | cytosol | 2.7.7.60 | WP_000246138.1 or ECMT8_RS18695 | -
4-(cytidine 5-diphospho)-2-C-methyl-D-erythritol kinase | 4-(cytidine 5-diphospho)-2-C-methyl-D-erythritol + ATP => 2-phospho-4-(cytidine 5-diphospho)-2-C-methyl-D-erythritol + ADP + H+ | cytosol | 2.7.1.148 | ECMT8_RS02925 | -
2-C-methyl-D-erythritol 2,4-cyclodiphosphate synthase | 2-phospho-4-(cytidine 5-diphospho)-2-C-methyl-D-erythritol => 2-C-methyl-D-erythritol 2,4-cyclodiphosphate + CMP | cytosol | 4.6.1.12 | WP_001219242.1 or ECMT8_RS18690 | -
2C-methyl-D-erythritol 2,4 cyclodiphosphate dehydratase | 2-C-methyl-D-erythritol 2,4-cyclodiphosphate + NADH => 1-hydroxy-2-methyl-2-(E)-butenyl 4-diphosphate + H2O + NAD+ | cytosol | 1.17.7.1 | ECMT8_RS07200 | -
1-hydroxy-2-methyl-2-(E)-butenyl 4-diphosphate reductase (dmpp) | 1-hydroxy-2-methyl-2-(E)-butenyl 4-diphosphate + H+ + NADH => Dimethylallyl diphosphate + H2O + NAD+ | cytosol | 1.17.1.2 | WP_001166405.1 or ECMT8_RS04830 | -
Dimethylallyl-diphosphate:aspulvinone-E dimethylallyltransferase | Aspulvinone E + 2 Dimethylallyl diphosphate <=> Aspulvinone H + 2 Diphosphate | cytosol | - | ECMT8_RS06610 | -
4-hydroxy-3-methylbut-2-enyl diphosphate reductase (NADP), reversible | 1-hydroxy-2-methyl-2-(E)-butenyl 4-diphosphate + H+ + NADPH <=> Dimethylallyl diphosphate + H2O + NADP+ | cytosol | 1.17.1.2 | WP_001166405.1 or ECMT8_RS04830 | -
dimethylallyl-diphosphate:leachianone-G 2-dimethylallyltransferase | Dimethylallyl diphosphate + Leachianone G <=> Diphosphate + Sophoraflavanone G | cytosol | - | ECMT8_RS05975 | -
dimethylallyl-diphosphate:naringenin 8-dimethylallyltransferase | Dimethylallyl diphosphate + Naringenin <=> Flavaprenin + Diphosphate | cytosol | - | ECMT8_RS22050 | -
1-hydroxy-2-methyl-2-(E)-butenyl 4-diphosphate reductase (ipdp) | 1-hydroxy-2-methyl-2-(E)-butenyl 4-diphosphate + H+ + NADH => H2O + Isopentenyl diphosphate + NAD+ | cytosol | 1.17.1.2 | WP_001166405.1 or ECMT8_RS04830 | -
geranylgeranyltranstransferase | 2-trans,6-trans,10-trans-geranylgeranyl diphosphate(3-) + Isopentenyl diphosphate => all-trans-Pentaprenyl diphosphate + Diphosphate | cytosol | 2.5.1.81 | ECMT8_RS21060 | -
trans-pentaprenyltranstransferase | Isopentenyl diphosphate + all-trans-Pentaprenyl diphosphate => all-trans-Hexaprenyl diphosphate + Diphosphate | cytosol | 2.5.1.90 | ECMT8_RS21060 | -
trans-hexaprenyltranstransferase | all-trans-Hexaprenyl diphosphate + Isopentenyl diphosphate => all-trans-Heptaprenyl diphosphate + Diphosphate | cytosol | 2.5.1.30 | ECMT8_RS21060 | -
all-trans-Heptaprenyltransferase | all-trans-Heptaprenyl diphosphate + Isopentenyl diphosphate => all-trans-Octaprenyl diphosphate + Diphosphate | cytosol | 2.5.1.90 | ECMT8_RS21060 | -
prenyl transferase | Farnesyl diphosphate + 4 Isopentenyl diphosphate => all-trans-Heptaprenyl diphosphate + 4 Diphosphate | cytosol | 2.5.1.30 | - | -
isopentenyl-diphosphateNAD(P)+ oxidoreductase | 1-hydroxy-2-methyl-2-(E)-butenyl 4-diphosphate + H+ + NADPH => H2O + Isopentenyl diphosphate + NADP+ | cytosol | 1.17.1.2 | WP_001166405.1 or ECMT8_RS04830 | -
S-prenyl-L-cysteine:oxygen oxidoreductase | H2O + O2 + Prenyl-L-cysteine => L-cysteine + Hydrogen peroxide + Prenal | cytosol | - | WP_001447411.1 | -
solanesyl-diphosphate:4-hydroxybenzoate nonaprenyltransferase | 4-hydroxybenzoate + all-trans-Nonaprenyl diphosphate; solanesyl diphosphate <=> Nonaprenyl-4-hydroxybenzoate + Diphosphate | cytosol | - | ECMT8_RS06610 | -